Metabolic pathways - Mycolicibacterium vaccae (part 10 of 10)
KEGG pathway mvq01100
Organism: Mycolicibacterium vaccae (Prokaryotes > Bacteria > Actinomycetota > Mycolicibacterium)
The steps and any description are KEGG's general ones. This genome's genes are matched to them by orthology.

Further reactions
- Nicotinamide D-ribonucleotide <=> NAD+. ATP + Nicotinamide D-ribonucleotide <=> Diphosphate + NAD+ (R00137, EC 2.7.7.18). Catalysed by nicotinate-nucleotide adenylyltransferase: nadD.
- Nicotinamide D-ribonucleotide <=> Nicotinate D-ribonucleotide. Nicotinamide D-ribonucleotide + H2O <=> Nicotinate D-ribonucleotide + Ammonia (R02322, EC 3.5.1.42). Catalysed by nicotinamide-nucleotide amidase: MYVA_2270.
- L-Rhamnose <=> L-Rhamnulose (R02437, EC 5.3.1.14). Catalysed by L-rhamnose isomerase / sugar isomerase: rhaI (MYVA_0916).
- L-Rhamnulose <=> L-Rhamnulose 1-phosphate. ATP + L-Rhamnulose <=> ADP + L-Rhamnulose 1-phosphate (R03014, EC 2.7.1.5). Catalysed by rhamnulokinase: rhaB.
- Deoxycytidine <=> Deoxyuridine. Deoxycytidine + H2O <=> Deoxyuridine + Ammonia (R02485, EC 3.5.4.5). Catalysed by cytidine deaminase: MYVA_1347.
- Deoxyuridine <=> dUMP. dUMP + H2O <=> Deoxyuridine + Orthophosphate (R02102, EC 3.1.3.5). Catalysed by 5'-nucleotidase: MYVA_2096; 5'/3'-nucleotidase: surE.
- Deoxyuridine <=> Uracil. Deoxyuridine + Orthophosphate <=> Uracil + 2-Deoxy-D-ribose 1-phosphate (R02484, EC 2.4.2.4). Catalysed by thymidine phosphorylase: deoA.
- (R)-S-Lactoylglutathione <=> Methylglyoxal. (R)-S-Lactoylglutathione <=> Glutathione + Methylglyoxal (R02530, EC 4.4.1.5). Catalysed by lactoylglutathione lyase: MYVA_5459.
- Mannitol <=> D-Mannitol 1-phosphate. Protein N(pi)-phospho-L-histidine + Mannitol <=> Protein histidine + D-Mannitol 1-phosphate (R02704, EC 2.7.1.197). Catalysed by mannitol PTS system EIICBA or EIICB component: MYVA_5508.
- beta-D-Fructose 6-phosphate <=> alpha-D-Glucose 6-phosphate. alpha-D-Glucose 6-phosphate <=> beta-D-Fructose 6-phosphate (R02740, EC 5.3.1.9). Catalysed by glucose-6-phosphate isomerase: pgi.
- 2-Deoxy-D-ribose 5-phosphate <=> D-Glyceraldehyde 3-phosphate. 2-Deoxy-D-ribose 5-phosphate <=> D-Glyceraldehyde 3-phosphate + Acetaldehyde (R01066, EC 4.1.2.4). Catalysed by deoxyribose-phosphate aldolase: deoC (MYVA_0648).
- 2-Deoxy-D-ribose 5-phosphate <=> Deoxyribose. 2-Deoxy-D-ribose 5-phosphate + ADP <=> Deoxyribose + ATP (R02750, EC 2.7.1.15). Catalysed by ribokinase: MYVA_3766.
- 3-Oxoacyl-[acyl-carrier protein] <=> (3R)-3-Hydroxyacyl-[acyl-carrier protein]. (3R)-3-Hydroxyacyl-[acyl-carrier protein] + NADP+ <=> 3-Oxoacyl-[acyl-carrier protein] + NADPH + H+ (R02767, EC 1.1.1.100). Catalysed by 3-oxoacyl-[acyl-carrier protein] reductase: MYVA_0223, fabG1, fabG2, MYVA_1375, fabG3, MYVA_1890, MYVA_2005, MYVA_3204, MYVA_4011, MYVA_4031, MYVA_4471, fabG5, MYVA_4999, MYVA_5194, MYVA_5491, MYVA_5792, MYVA_5796, MYVA_5851.
- UDP-N-acetylmuramoyl-L-alanine <=> UDP-N-acetylmuramoyl-L-alanyl-D-glutamate. ATP + UDP-N-acetylmuramoyl-L-alanine + D-Glutamate <=> ADP + Orthophosphate + UDP-N-acetylmuramoyl-L-alanyl-D-glutamate (R02783, EC 6.3.2.9). Catalysed by UDP-N-acetylmuramoylalanine--D-glutamate ligase: murD (MYVA_3473).
- UDP-N-acetylmuramoyl-L-alanyl-gamma-D-glutamyl-L-lysine <=> UDPMurNAc(oyl-L-Ala-D-gamma-Glu-L-Lys-D-Ala-D-Ala). ATP + UDP-N-acetylmuramoyl-L-alanyl-gamma-D-glutamyl-L-lysine + D-Alanyl-D-alanine <=> ADP + Orthophosphate + UDPMurNAc(oyl-L-Ala-D-gamma-Glu-L-Lys-D-Ala-D-Ala) (R04573, EC 6.3.2.10). Catalysed by UDP-N-acetylmuramoyl-tripeptide--D-alanyl-D-alanine ligase: murF.
- UDPMurNAc(oyl-L-Ala-D-gamma-Glu-L-Lys-D-Ala-D-Ala) <=> MurAc(oyl-L-Ala-D-gamma-Glu-L-Lys-D-Ala-D-Ala)-diphospho-undecaprenol. UDPMurNAc(oyl-L-Ala-D-gamma-Glu-L-Lys-D-Ala-D-Ala) + di-trans,poly-cis-Undecaprenyl phosphate <=> UMP + MurAc(oyl-L-Ala-D-gamma-Glu-L-Lys-D-Ala-D-Ala)-diphospho-undecaprenol (R05629, EC 2.7.8.13). Catalysed by phospho-N-acetylmuramoyl-pentapeptide-transferase: mraY.
- MurAc(oyl-L-Ala-D-gamma-Glu-L-Lys-D-Ala-D-Ala)-diphospho-undecaprenol <=> Undecaprenyl-diphospho-N-acetylmuramoyl-(N-acetylglucosamine)-L-alanyl-gamma-D-glutamyl-L-lysyl-D-alanyl-D-alanine. MurAc(oyl-L-Ala-D-gamma-Glu-L-Lys-D-Ala-D-Ala)-diphospho-undecaprenol + UDP-N-acetyl-alpha-D-glucosamine <=> Undecaprenyl-diphospho-N-acetylmuramoyl-(N-acetylglucosamine)-L-alanyl-gamma-D-glutamyl-L-lysyl-D-alanyl-D-alanine + UDP (R05662, EC 2.4.1.227). Catalysed by UDP-N-acetylglucosamine--N-acetylmuramyl-(pentapeptide) pyrophosphoryl-undecaprenol N-acetylglucosamine transferase: murG.
- Undecaprenyl-diphospho-N-acetylmuramoyl-(N-acetylglucosamine)-L-alanyl-gamma-D-glutamyl-L-lysyl-D-alanyl-D-alanine <=> Undecaprenyl-diphospho-N-acetylmuramoyl-(N-acetylglucosamine)-L-alanyl-D-isoglutaminyl-L-lysyl-D-alanyl-D-alanine. ATP + Undecaprenyl-diphospho-N-acetylmuramoyl-(N-acetylglucosamine)-L-alanyl-gamma-D-glutamyl-L-lysyl-D-alanyl-D-alanine + Ammonia <=> ADP + Orthophosphate + Undecaprenyl-diphospho-N-acetylmuramoyl-(N-acetylglucosamine)-L-alanyl-D-isoglutaminyl-L-lysyl-D-alanyl-D-alanine (R05030, EC 6.3.5.13). Catalysed by lipid II isoglutaminyl synthase (glutamine-hydrolysing): MYVA_5402; lipid II isoglutaminyl synthase (glutamine-hydrolysing): MYVA_5401.
- 5-Hydroxyindoleacetaldehyde <=> Serotonin. Serotonin + H2O + Oxygen <=> 5-Hydroxyindoleacetaldehyde + Ammonia + Hydrogen peroxide (R02908, EC 1.4.3.4). Catalysed by monoamine oxidase: MYVA_1703, MYVA_5155, MYVA_5496.
- Pantetheine <=> Pantetheine 4'-phosphate. ATP + Pantetheine <=> ADP + Pantetheine 4'-phosphate (R02971, EC 2.7.1.33). Catalysed by type I pantothenate kinase: coaA; type III pantothenate kinase: MYVA_5255.
- 3-Mercaptolactate <=> Mercaptopyruvate. 3-Mercaptolactate + NAD+ <=> Mercaptopyruvate + NADH + H+ (R03104, EC 1.1.1.27). Catalysed by L-lactate dehydrogenase: MYVA_0415.
- UDP-N-acetylmuramoyl-L-alanine <=> UDP-N-acetylmuramate. ATP + UDP-N-acetylmuramate + L-Alanine <=> ADP + Orthophosphate + UDP-N-acetylmuramoyl-L-alanine (R03193, EC 6.3.2.8). Catalysed by UDP-N-acetylmuramate--alanine ligase: murC (MYVA_3470).
- O-Acetyl-L-homoserine <=> L-Cystathionine. O-Acetyl-L-homoserine + L-Cysteine <=> L-Cystathionine + Acetate (R03217, EC 2.5.1.48). Catalysed by cystathionine gamma-synthase: MYVA_4498.
- 4-Trimethylammoniobutanal <=> 4-Trimethylammoniobutanoate. 4-Trimethylammoniobutanal + NAD+ + H2O <=> 4-Trimethylammoniobutanoate + NADH + H+ (R03283, EC 1.2.1.3). Catalysed by aldehyde dehydrogenase (NAD+): MYVA_0102, MYVA_0249, MYVA_0314, MYVA_1655, MYVA_1795, MYVA_1905, aldA_2, MYVA_2144, aldA1, aldA2, MYVA_3950, MYVA_4771, MYVA_5039.
- 3-Hydroxyphenylacetate <=> 3,4-Dihydroxyphenylacetate. 3-Hydroxyphenylacetate + Oxygen + NADH + H+ <=> 3,4-Dihydroxyphenylacetate + NAD+ + H2O (R03299, EC 1.14.14.9). Catalysed by 4-hydroxyphenylacetate 3-monooxygenase: MYVA_2937.
- 2-Carboxy-2,5-dihydro-5-oxofuran-2-acetate <=> 3-Carboxy-cis,cis-muconate (R03307, EC 5.5.1.2). Catalysed by 3-carboxy-cis,cis-muconate cycloisomerase: pcaB (MYVA_1527).
- 3-Carboxy-cis,cis-muconate <=> 3,4-Dihydroxybenzoate. 3,4-Dihydroxybenzoate + Oxygen <=> 3-Carboxy-cis,cis-muconate (R01631, EC 1.13.11.3). Catalysed by protocatechuate 3,4-dioxygenase, alpha subunit: pcaG (MYVA_1528); protocatechuate 3,4-dioxygenase, beta subunit: MYVA_1529.
- 3-(2,3-Dihydroxyphenyl)propanoate <=> 2-Hydroxy-6-oxonona-2,4-diene-1,9-dioate. 3-(2,3-Dihydroxyphenyl)propanoate + Oxygen <=> 2-Hydroxy-6-oxonona-2,4-diene-1,9-dioate (R04376, EC 1.13.11.16). Catalysed by 2,3-dihydroxyphenylpropionate 1,2-dioxygenase: mhpB, pydA.
- L-Hydroxylysine <=> 5-Phosphooxy-L-lysine. GTP + L-Hydroxylysine <=> GDP + 5-Phosphooxy-L-lysine (R03378, EC 2.7.1.81). Catalysed by hydroxylysine kinase: MYVA_5926.
- 2-Carboxy-2,5-dihydro-5-oxofuran-2-acetate <=> 2-Oxo-2,3-dihydrofuran-5-acetate. 2-Carboxy-2,5-dihydro-5-oxofuran-2-acetate <=> 2-Oxo-2,3-dihydrofuran-5-acetate + CO2 (R03470, EC 4.1.1.44). Catalysed by 4-carboxymuconolactone decarboxylase: MYVA_0313, pcaC (MYVA_1526), MYVA_3306, MYVA_3980, MYVA_4131, MYVA_4643, MYVA_5036.
- 3'-AMP <=> Adenosine. 3'-AMP + H2O <=> Adenosine + Orthophosphate (R01562, EC 3.1.3.6). Catalysed by 5'/3'-nucleotidase: surE.
- 3'-UMP <=> Uridine. 3'-UMP + H2O <=> Uridine + Orthophosphate (R01877, EC 3.1.3.6). Catalysed by 5'/3'-nucleotidase: surE.
- Cyanate <=> Carbamate. Cyanate + H+ + HCO3- <=> CO2 + Carbamate (R03546, EC 4.2.1.104). Catalysed by cyanate lyase: cynS (MYVA_5734).
- Carbamate <=> Carbamoyl phosphate. ATP + Carbamate <=> ADP + Carbamoyl phosphate (R01395, EC 6.3.5.5). Catalysed by carbamoyl-phosphate synthase large subunit: carB; carbamoyl-phosphate synthase small subunit: carA.
- D-Allose 6-phosphate <=> D-Allulose 6-phosphate (R09030, EC 5.3.1.6). Catalysed by ribose 5-phosphate isomerase B: MYVA_3226, rpiB.
- L-Selenocysteine <=> L-Alanine + Hydrogen selenide. L-Selenocysteine + Reduced acceptor <=> Hydrogen selenide + L-Alanine + Acceptor (R03599, EC 4.4.1.16). Catalysed by cysteine desulfurase / selenocysteine lyase: MYVA_2633.
- Hydrogen selenide <=> Selenophosphoric acid. ATP + Hydrogen selenide + H2O <=> AMP + Selenophosphoric acid + Orthophosphate (R03595, EC 2.7.9.3). Catalysed by selenide, water dikinase: selD (MYVA_0950).
- Selenophosphoric acid <=> L-Selenocysteinyl-tRNA(Sec). L-Seryl-tRNA(Sec) + Selenophosphoric acid <=> L-Selenocysteinyl-tRNA(Sec) + Orthophosphate (R08219, EC 2.9.1.1). Catalysed by L-seryl-tRNA(Ser) seleniumtransferase: selA (MYVA_0952).
- Aminoacetone <=> Methylglyoxal. Aminoacetone + H2O + Oxygen <=> Methylglyoxal + Ammonia + Hydrogen peroxide (R02529, EC 1.4.3.21, 1.4.3.4). Catalysed by monoamine oxidase: MYVA_1703, MYVA_5155, MYVA_5496; primary-amine oxidase: tynA1, tynA2.
- Phylloquinone <=> Phylloquinol. Phylloquinone + NADH + H+ <=> Phylloquinol + NAD+ (R03816, EC 1.6.5.2). Catalysed by NAD(P)H dehydrogenase (quinone): MYVA_4206.
- Glutaminyl-tRNA <=> L-Glutamyl-tRNA(Gln). Glutaminyl-tRNA + L-Glutamate + Orthophosphate + ADP <=> L-Glutamyl-tRNA(Gln) + L-Glutamine + ATP + H2O (R03905, EC 6.3.5.7). Catalysed by aspartyl-tRNA(Asn)/glutamyl-tRNA(Gln) amidotransferase subunit A: gatA2 (MYVA_2001), MYVA_3246, gatA3 (MYVA_3248), MYVA_3903, MYVA_3910; aspartyl-tRNA(Asn)/glutamyl-tRNA(Gln) amidotransferase subunit B: gatB (MYVA_2003); aspartyl-tRNA(Asn)/glutamyl-tRNA(Gln) amidotransferase subunit C: gatC (MYVA_2000).
- 3'-CMP <=> Cytidine. 3'-CMP + H2O <=> Cytidine + Orthophosphate (R02370, EC 3.1.3.6). Catalysed by 5'/3'-nucleotidase: surE.
- 3-Hydroxyisovaleryl-CoA <=> 3-Methylcrotonyl-CoA. 3-Hydroxyisovaleryl-CoA <=> 3-Methylcrotonyl-CoA + H2O (R04137, EC 4.2.1.17). Catalysed by enoyl-CoA hydratase: echA17, echA12, MYVA_3881, MYVA_4511; 3-hydroxyacyl-CoA dehydrogenase / enoyl-CoA hydratase / 3-hydroxybutyryl-CoA epimerase: MYVA_4894, MYVA_4984.
- (2S,3S)-3-Hydroxy-2-methylbutanoyl-CoA <=> 2-Methylacetoacetyl-CoA. (2S,3S)-3-Hydroxy-2-methylbutanoyl-CoA + NAD+ <=> 2-Methylacetoacetyl-CoA + NADH + H+ (R04203, EC 1.1.1.35). Catalysed by 3-hydroxyacyl-CoA dehydrogenase / enoyl-CoA hydratase / 3-hydroxybutyryl-CoA epimerase: MYVA_4894, MYVA_4984.
- (2S,3S)-3-Hydroxy-2-methylbutanoyl-CoA <=> 2-Methylbut-2-enoyl-CoA. (2S,3S)-3-Hydroxy-2-methylbutanoyl-CoA <=> 2-Methylbut-2-enoyl-CoA + H2O (R04204, EC 4.2.1.17). Catalysed by enoyl-CoA hydratase: echA17, echA12, MYVA_3881, MYVA_4511; 3-hydroxyacyl-CoA dehydrogenase / enoyl-CoA hydratase / 3-hydroxybutyryl-CoA epimerase: MYVA_4894, MYVA_4984.
- 2-Methylbut-2-enoyl-CoA <=> (S)-2-Methylbutanoyl-CoA. (S)-2-Methylbutanoyl-CoA + Acceptor <=> 2-Methylbut-2-enoyl-CoA + Reduced acceptor (R03172, EC 1.3.8.5, 1.3.8.7). Catalysed by acyl-CoA dehydrogenase: MYVA_0111, fadE2, MYVA_1652, MYVA_1729, MYVA_1742, fadE25_2, MYVA_3722, MYVA_3750, MYVA_4002, MYVA_4007, MYVA_4012, MYVA_4666, MYVA_4995, MYVA_5645; short-chain 2-methylacyl-CoA dehydrogenase: MYVA_3888.
- 3-(3-Hydroxyphenyl)propanoic acid <=> 3-(2,3-Dihydroxyphenyl)propanoate. 3-(3-Hydroxyphenyl)propanoic acid + Oxygen + NADH + H+ <=> 3-(2,3-Dihydroxyphenyl)propanoate + H2O + NAD+ (R06786, EC 1.14.13.127). Catalysed by 3-(3-hydroxy-phenyl)propionate hydroxylase: mhpA.
- Phenylpropanoate <=> cis-3-(Carboxy-ethyl)-3,5-cyclo-hexadiene-1,2-diol. Phenylpropanoate + Oxygen + NADH + H+ <=> cis-3-(Carboxy-ethyl)-3,5-cyclo-hexadiene-1,2-diol + NAD+ (R06782, EC 1.14.12.19). Catalysed by 3-phenylpropionate/trans-cinnamate dioxygenase ferredoxin reductase component: MYVA_1023, MYVA_1135; 3-phenylpropionate/trans-cinnamate dioxygenase ferredoxin component: MYVA_1137.
- 5-Hydroxyindoleacetaldehyde <=> 5-Hydroxyindoleacetate. 5-Hydroxyindoleacetaldehyde + NAD+ + H2O <=> 5-Hydroxyindoleacetate + H+ + NADH (R04903, EC 1.2.1.3). Catalysed by aldehyde dehydrogenase (NAD+): MYVA_0102, MYVA_0249, MYVA_0314, MYVA_1655, MYVA_1795, MYVA_1905, aldA_2, MYVA_2144, aldA1, aldA2, MYVA_3950, MYVA_4771, MYVA_5039.
- 5-Hydroxykynurenamine <=> 4,6-Dihydroxyquinoline. 5-Hydroxykynurenamine + H2O + Oxygen <=> 4,6-Dihydroxyquinoline + Ammonia + Hydrogen peroxide + H2O (R04908, EC 1.4.3.4). Catalysed by monoamine oxidase: MYVA_1703, MYVA_5155, MYVA_5496.
- Se-Methyl-L-selenocysteine <=> Methaneselenol. Se-Methyl-L-selenocysteine + H2O <=> Pyruvate + Ammonia + Methaneselenol (R09366, EC 4.4.1.1). Catalysed by cystathionine gamma-lyase: MYVA_2031.
- L-Selenocysteine <=> L-Selenocystathionine. O-Phosphorylhomoserine + L-Selenocysteine <=> L-Selenocystathionine + Orthophosphate (R04944, EC 2.5.1.48). Catalysed by cystathionine gamma-synthase: MYVA_4498.
- Selenohomocysteine <=> L-Selenomethionine. Selenohomocysteine + 5-Methyltetrahydropteroyltri-L-glutamate <=> L-Selenomethionine + Tetrahydropteroyltri-L-glutamate (R09365, EC 2.1.1.13). Catalysed by 5-methyltetrahydrofolate--homocysteine methyltransferase: metH.
- L-Selenomethionine <=> Methaneselenol. L-Selenomethionine + H2O <=> Methaneselenol + Ammonia + 2-Oxobutanoate (R04770, EC 4.4.1.1). Catalysed by cystathionine gamma-lyase: MYVA_2031.
- L-Selenomethionine <=> Selenomethionyl-tRNA(Met). ATP + L-Selenomethionine + tRNA(Met) <=> AMP + Diphosphate + Selenomethionyl-tRNA(Met) (R04773, EC 6.1.1.10). Catalysed by methionyl-tRNA synthetase: metG (MYVA_4624).
- L-Selenocysteine <=> L-Selenocystathionine. O-Succinyl-L-homoserine + L-Selenocysteine <=> L-Selenocystathionine + Succinate (R04946, EC 2.5.1.48). Catalysed by cystathionine gamma-synthase: MYVA_4498.
- Guanosine 3'-phosphate <=> Guanosine. Guanosine 3'-phosphate + H2O <=> Guanosine + Orthophosphate (R02148, EC 3.1.3.6). Catalysed by 5'/3'-nucleotidase: surE.
- trans-3-Chloroacrylic acid <=> trans-3-Chloroallyl aldehyde. trans-3-Chloroallyl aldehyde + H2O <=> trans-3-Chloroacrylic acid + 2 H+ (R05237, EC 1.2.1.3). Catalysed by aldehyde dehydrogenase (NAD+): MYVA_0102, MYVA_0249, MYVA_0314, MYVA_1655, MYVA_1795, MYVA_1905, aldA_2, MYVA_2144, aldA1, aldA2, MYVA_3950, MYVA_4771, MYVA_5039.
- trans-3-Chloroallyl aldehyde <=> trans-3-Chloro-2-propene-1-ol. trans-3-Chloro-2-propene-1-ol + NAD+ <=> trans-3-Chloroallyl aldehyde + NADH + H+ (R05233, EC 1.1.1.1). Catalysed by alcohol dehydrogenase: MYVA_0506; S-(hydroxymethyl)glutathione dehydrogenase / alcohol dehydrogenase: MYVA_5046; alcohol dehydrogenase, propanol-preferring: adhX, adhA, adh2.
- cis-3-Chloroacrylic acid <=> cis-3-Chloroallyl aldehyde. cis-3-Chloroallyl aldehyde + H2O <=> cis-3-Chloroacrylic acid + 2 H+ (R05238, EC 1.2.1.3). Catalysed by aldehyde dehydrogenase (NAD+): MYVA_0102, MYVA_0249, MYVA_0314, MYVA_1655, MYVA_1795, MYVA_1905, aldA_2, MYVA_2144, aldA1, aldA2, MYVA_3950, MYVA_4771, MYVA_5039.
- cis-3-Chloroallyl aldehyde <=> cis-3-Chloro-2-propene-1-ol. cis-3-Chloro-2-propene-1-ol + NAD+ <=> cis-3-Chloroallyl aldehyde + NADH + H+ (R05234, EC 1.1.1.1). Catalysed by alcohol dehydrogenase: MYVA_0506; S-(hydroxymethyl)glutathione dehydrogenase / alcohol dehydrogenase: MYVA_5046; alcohol dehydrogenase, propanol-preferring: adhX, adhA, adh2.
- Chloroacetic acid <=> Chloroacetaldehyde. Chloroacetaldehyde + NAD+ + H2O <=> Chloroacetic acid + NADH + H+ (R05286, EC 1.2.1.3). Catalysed by aldehyde dehydrogenase (NAD+): MYVA_0102, MYVA_0249, MYVA_0314, MYVA_1655, MYVA_1795, MYVA_1905, aldA_2, MYVA_2144, aldA1, aldA2, MYVA_3950, MYVA_4771, MYVA_5039.
- Chloroacetic acid <=> Glycolate. Chloroacetic acid + H2O <=> Glycolate + Hydrochloric acid (R05287, EC 3.8.1.2). Catalysed by 2-haloacid dehalogenase: MYVA_0105.
- Adipyl-CoA <=> 5-Carboxy-2-pentenoyl-CoA. Adipyl-CoA + FAD <=> 5-Carboxy-2-pentenoyl-CoA + FADH2 (R06943, EC 1.3.99.-). Catalysed by acyl-CoA dehydrogenase: MYVA_1873.
- cis-2-Chloro-4-carboxymethylenebut-2-en-1,4-olide <=> 2-Chloromaleylacetate. cis-2-Chloro-4-carboxymethylenebut-2-en-1,4-olide + H2O <=> 2-Chloromaleylacetate (R05511, EC 3.1.1.45). Catalysed by carboxymethylenebutenolidase: MYVA_2256, MYVA_3039.
- Cobalt-precorrin 3 <=> Cobalt-precorrin 4. Cobalt-precorrin 3 + S-Adenosyl-L-methionine <=> Cobalt-precorrin 4 + S-Adenosyl-L-homocysteine (R05809, EC 2.1.1.131). Catalysed by precorrin-2 C20-methyltransferase / precorrin-3B C17-methyltransferase: MYVA_3342.
- L-Allothreonine <=> Glycine. L-Allothreonine <=> Glycine + Acetaldehyde (R06171, EC 4.1.2.48). Catalysed by threonine aldolase: ltaE.
- 4'-Hydroxyacetophenone <=> 4-Hydroxyphenyl acetate. 4'-Hydroxyacetophenone + NADPH + H+ + Oxygen <=> 4-Hydroxyphenyl acetate + NADP+ + H2O (R06892, EC 1.14.13.84). Catalysed by 4-hydroxyacetophenone monooxygenase: MYVA_1697, MYVA_4982.
- 2-Fluorobenzoate <=> 2-Fluorocyclohexadiene-cis,cis-1,2-diol-1-carboxylate. 2-Fluorobenzoate + NADH + H+ + Oxygen <=> 2-Fluorocyclohexadiene-cis,cis-1,2-diol-1-carboxylate + NAD+ (R08100, EC 1.14.12.10). Catalysed by benzoate/toluate 1,2-dioxygenase subunit alpha: MYVA_5335; benzoate/toluate 1,2-dioxygenase subunit beta: MYVA_5336; benzoate/toluate 1,2-dioxygenase reductase component: MYVA_5337.
- 3-Fluorobenzoate <=> 5-Fluorocyclohexadiene-cis,cis-1,2-diol-1-carboxylate. 3-Fluorobenzoate + NADH + H+ + Oxygen <=> 5-Fluorocyclohexadiene-cis,cis-1,2-diol-1-carboxylate + NAD+ (R08109, EC 1.14.12.10). Catalysed by benzoate/toluate 1,2-dioxygenase subunit alpha: MYVA_5335; benzoate/toluate 1,2-dioxygenase subunit beta: MYVA_5336; benzoate/toluate 1,2-dioxygenase reductase component: MYVA_5337.
- 4-Fluorocatechol <=> 3-Fluoro-cis,cis-muconate. 4-Fluorocatechol + Oxygen <=> 3-Fluoro-cis,cis-muconate (R08115, EC 1.13.11.1). Catalysed by catechol 1,2-dioxygenase: MYVA_5332.
- 4-Fluoromuconolactone <=> 2-Maleylacetate. 4-Fluoromuconolactone + H2O <=> 2-Maleylacetate + Hydrofluoric acid (R08121, EC 3.1.1.45). Catalysed by carboxymethylenebutenolidase: MYVA_2256, MYVA_3039.
- 4-Fluorobenzoate <=> 4-Fluorocyclohexadiene-cis,cis-1,2-diol-1-carboxylate. 4-Fluorobenzoate + NADH + H+ + Oxygen <=> 4-Fluorocyclohexadiene-cis,cis-1,2-diol-1-carboxylate + NAD+ (R08110, EC 1.14.12.10). Catalysed by benzoate/toluate 1,2-dioxygenase subunit alpha: MYVA_5335; benzoate/toluate 1,2-dioxygenase subunit beta: MYVA_5336; benzoate/toluate 1,2-dioxygenase reductase component: MYVA_5337.
- 1D-chiro-Inositol <=> 1-Keto-D-chiro-inositol. 1D-chiro-Inositol + NAD+ <=> 1-Keto-D-chiro-inositol + NADH + H+ (R09951, EC 1.1.1.369). Catalysed by myo-inositol 2-dehydrogenase / D-chiro-inositol 1-dehydrogenase: MYVA_0359, MYVA_3810, MYVA_3826.
- Linamarin <=> Acetone cyanohydrin. Linamarin + H2O <=> Acetone cyanohydrin + beta-D-Glucose (R10040, EC 3.2.1.21). Catalysed by beta-glucosidase: MYVA_5828.
- Biotin sulfoxide <=> Biotin. Biotin sulfoxide + NADPH + H+ <=> Biotin + NADP+ + H2O (R10127, EC 1.-.-.-). Catalysed by biotin/methionine sulfoxide reductase: MYVA_2314.
- Propan-2-ol <=> Acetone. Propan-2-ol + NAD+ <=> Acetone + NADH + H+ (R10703, EC 1.1.1.-). Catalysed by alcohol dehydrogenase: MYVA_1179; NAD+-dependent secondary alcohol dehydrogenase Adh1: MYVA_4096.
- (S)-2-Aminobutanoate <=> 2-Oxobutanoate. (S)-2-Aminobutanoate + 2-Oxoglutarate <=> 2-Oxobutanoate + L-Glutamate (R10991, EC 2.6.1.42). Catalysed by branched-chain amino acid aminotransferase: MYVA_3521.
- (S)-2-Aminobutanoate <=> gamma-L-Glutamyl-L-2-aminobutyrate. ATP + L-Glutamate + (S)-2-Aminobutanoate <=> ADP + Orthophosphate + gamma-L-Glutamyl-L-2-aminobutyrate (R10993, EC 6.3.2.2). Catalysed by glutamate---cysteine ligase: MYVA_5377.
- Triacylated phosphatidyl-myo-inositol tetramannoside <=> Triacylated phosphatidyl-myo-inositol pentamannoside. beta-D-Mannosylphosphodecaprenol + Triacylated phosphatidyl-myo-inositol tetramannoside <=> Decaprenol phosphate + Triacylated phosphatidyl-myo-inositol pentamannoside (R11997, EC 2.4.1.-). Catalysed by alpha-1,2-mannosyltransferase: pimE (MYVA_4324).
- Bilirubin <=> Biliverdin. Bilirubin + Oxidised coenzyme F420-(gamma-Glu)n <=> Biliverdin + Reduced coenzyme F420-(gamma-Glu)n (R12481, EC 1.3.98.-). Catalysed by F420H(2)-dependent biliverdin reductase: MYVA_3347.
- Daidzin <=> Daidzein. Daidzin + H2O <=> Daidzein + beta-D-Glucose (R13051, EC 3.2.1.21). Catalysed by beta-glucosidase: MYVA_5828.
- Acyl-[acyl-carrier protein] + Malonyl-[acyl-carrier protein] <=> 3-Oxoacyl-[acyl-carrier protein] + CO2 + Acyl-carrier protein (R02768, EC 2.3.1.179). Catalysed by 3-oxoacyl-[acyl-carrier-protein] synthase II: MYVA_0927.

Other genes on the map
- MYVA_3168: cation-transporting ATPase [K01535; EC 7.1.2.1]
- MYVA_4490: steroid delta-isomerase [K01822; EC 5.3.3.1]
- MYVA_5047: nuclear transport factor 2 [K01822; EC 5.3.3.1]
- atpB (MYVA_4151): F0F1 ATP synthase subunit A [K02108]
- MYVA_4148: F0F1 ATP synthase subunit delta [K02109, K02113]
- MYVA_4149: F0F1 ATP synthase subunit B [K02109]
- atpE (MYVA_4150): F0F1 ATP synthase subunit C [K02110]
- atpA (MYVA_4147): F0F1 ATP synthase subunit alpha [K02111; EC 7.1.2.2, 7.2.2.1]
- atpD (MYVA_4145): ATP F0F1 synthase subunit beta [K02112; EC 7.1.2.2, 7.2.2.1]
- atpC (MYVA_4144): F0F1 ATP synthase subunit epsilon [K02114]
- MYVA_4146: F0F1 ATP synthase subunit gamma [K02115]
- MYVA_1970: cytochrome C oxidase subunit I [K02274; EC 7.1.1.9]
- ctaD (MYVA_5980): cytochrome C oxidase subunit I [K02274; EC 7.1.1.9]
- MYVA_3510: cytochrome C oxidase subunit II [K02275; EC 7.1.1.9]
- MYVA_3502: cytochrome B [K02276; EC 7.1.1.9]
- fdxB (MYVA_4059): (2Fe-2S)-binding protein [K02639]
- MYVA_3477: cell division protein FtsI [K03587; EC 3.4.16.4]
- h16_A1764 (MYVA_2850): dehydrogenase [K03885; EC 1.6.5.9]
- MYVA_2998: NADH dehydrogenase [K03885; EC 1.6.5.9]
- MYVA_3125: NADH dehydrogenase [K03885; EC 1.6.5.9]
- MYVA_4626: FAD-dependent pyridine nucleotide-disulfide oxidoreductase [K03885; EC 1.6.5.9]
- MYVA_3503: cytochrome C [K03889; EC 7.1.1.8]
- MYVA_3504: menaquinol-cytochrome C reductase iron-sulfur subunit [K03890; EC 7.1.1.8]
- MYVA_3505: menaquinol-cytochrome C reductase cytochrome b subunit [K03891; EC 7.1.1.8]
- MYVA_0022: penicillin-binding protein A [K05364]
- dacC (MYVA_1313): D-alanyl-D-alanine carboxypeptidase [K07258; EC 3.4.16.4]
- MYVA_2067: D-alanyl-D-alanine carboxypeptidase [K07258; EC 3.4.16.4]
- MYVA_2068: D-alanyl-D-alanine carboxypeptidase [K07258; EC 3.4.16.4]
- MYVA_5271: D-alanyl-D-alanine carboxypeptidase [K07259; EC 3.4.16.4, 3.4.21.-]
- MYVA_4296: peptidase M15 [K07260; EC 3.4.17.14]
- MYVA_5558: arabinofuranosyltransferase [K13686; EC 2.4.2.46]
- MYVA_5572: membrane protein [K13687; EC 2.4.2.-]
- MYVA_2674: hypothetical protein [K14340; EC 2.4.1.-]
- MYVA_0826: fatty acid desaturase [K22769; EC 1.14.19.-]
- MYVA_1387: fatty acid desaturase [K22769; EC 1.14.19.-]
- MYVA_1509: stearoyl-CoA 9-desaturase [K22769; EC 1.14.19.-]
- MYVA_5759: fatty acid desaturase [K22769; EC 1.14.19.-]
- MYVA_1386: oxidoreductase [K22770]
- MYVA_1508: stearoyl-CoA 9-desaturase [K22770]
- MYVA_5760: ferredoxin [K22770]
- MYVA_3509: cytochrome C oxidase subunit IV [K27109; EC 7.1.1.9]
- MYVA_1470: cell wall biosynthesis protein [K27775]

Modules complete in this genome
- Valine/isoleucine biosynthesis, pyruvate => valine / 2-oxobutanoate => isoleucine (M00019)
- Serine biosynthesis, glycerate-3P => serine (M00020)
- Shikimate pathway, phosphoenolpyruvate + erythrose-4P => chorismate (M00022)
- GABA (gamma-Aminobutyrate) shunt (M00027)
- C10-C20 isoprenoid biosynthesis, bacteria (M00364)
- C10-C20 isoprenoid biosynthesis, archaea (M00365)
- Histidine biosynthesis, PRPP => histidine (M00026)
- Ornithine biosynthesis, glutamate => ornithine (M00028)
- De novo purine biosynthesis, PRPP + glutamine => IMP (M00048)
- Adenine ribonucleotide biosynthesis, IMP => ADP,ATP (M00049)
- Guanine ribonucleotide biosynthesis, IMP => GDP,GTP (M00050)
- Pyrimidine ribonucleotide biosynthesis, UMP => UDP/UTP,CDP/CTP (M00052)
- Polyamine biosynthesis, arginine => ornithine => putrescine (M00134)
- Deoxyribonucleotide biosynthesis, ADP/GDP/CDP/UDP => dATP/dGTP/dCTP/dUTP (M00053)
- Leucine degradation, leucine => acetoacetate + acetyl-CoA (M00036)
- beta-Oxidation, acyl-CoA synthesis (M00086)
- Cysteine biosynthesis, homocysteine + serine => cysteine (M00338)
- NADH:quinone oxidoreductase, prokaryotes (M00144)
- Succinate dehydrogenase, prokaryotes (M00149)
- Citrate cycle, first carbon oxidation, oxaloacetate => 2-oxoglutarate (M00010)
- Citrate cycle, second carbon oxidation, 2-oxoglutarate => oxaloacetate (M00011)
- Glyoxylate cycle (M00012)
- Glycolysis, core module involving three-carbon compounds (M00002)
- Gluconeogenesis, oxaloacetate => fructose-6P (M00003)
- Pentose phosphate pathway (Pentose phosphate cycle) (M00004)
- PRPP biosynthesis, ribose-5P => PRPP (M00005)
- Pentose phosphate pathway, oxidative phase, glucose-6P => ribulose-5P (M00006)
- Glycolysis (Embden-Meyerhof pathway), glucose => pyruvate (M00001)
- NAD biosynthesis, aspartate => quinolinate => NAD (M00115)
- Pentose phosphate pathway, non-oxidative phase, fructose-6P => ribose-5P (M00007)
- Citrate cycle (TCA cycle, Krebs cycle) (M00009)
- Proline biosynthesis, glutamate => proline (M00015)
- Lysine biosynthesis, succinyl-DAP pathway, aspartate => lysine (M00016)
- Threonine biosynthesis, aspartate => homoserine => threonine (M00018)
- Coenzyme A biosynthesis, pantothenate => CoA (M00120)
- Cobalamin biosynthesis, cobyrinate a,c-diamide => cobalamin (M00122)
- Biotin biosynthesis, pimeloyl-ACP/CoA => biotin (M00123)
- C5 isoprenoid biosynthesis, non-mevalonate pathway (M00096)
- Lycopene biosynthesis, geranylgeranyl-PP => lycopene (M00097)
- Acylglycerol degradation (M00098)
- Propanoyl-CoA metabolism, propanoyl-CoA => succinyl-CoA (M00741)
- Assimilatory sulfate reduction, sulfate => H2S (M00176)
- Trans-cinnamate degradation, trans-cinnamate => acetyl-CoA (M00545)
- Cytochrome bc1 complex respiratory unit (M00151)
- Cytochrome c oxidase, prokaryotes (M00155)
- UDP-Glc biosynthesis, Glc => UDP-Glc (M00549)
- Betaine biosynthesis, choline => betaine (M00555)
- Glycine cleavage system (M00621)
- Galactose degradation, Leloir pathway, galactose => alpha-D-glucose-1P (M00632)
- UDP-Gal biosynthesis, Gal => UDP-Gal (M00554)
- Dissimilatory nitrate reduction, nitrate => ammonia (M00530)
- Isoleucine biosynthesis, threonine => 2-oxobutanoate => isoleucine (M00570)
- F-type ATPase, prokaryotes and chloroplasts (M00157)
- Phosphate acetyltransferase-acetate kinase pathway, acetyl-CoA => acetate (M00579)
- Leucine biosynthesis, 2-oxoisovalerate => 2-oxoisocaproate (M00432)
- Fatty acid biosynthesis, initiation (M00082)
- Fatty acid biosynthesis, elongation (M00083)
- CAM (Crassulacean acid metabolism), dark (M00168)
- Pyruvate oxidation, pyruvate => acetyl-CoA (M00307)
- beta-Oxidation (M00087)
- Phosphatidylethanolamine (PE) biosynthesis, PA => PS => PE (M00093)
- Arginine biosynthesis, ornithine => arginine (M00844)
- Siroheme biosynthesis, glutamyl-tRNA => siroheme (M00846)
- dTDP-L-Rha biosynthesis, Glc-1P => dTDP-L-Rha (M00793)
- Glycogen biosynthesis, glucose-1P => glycogen/starch (M00854)
- Lipoic acid biosynthesis, plants and bacteria, octanoyl-ACP => dihydrolipoyl-E2/H (M00881)
- Pyrimidine deoxyribonucleotide biosynthesis, UDP => dTTP (M00938)
- Proline degradation, proline => glutamate (M00970)
- Proline metabolism (M00972)
- Heme biosynthesis, bacteria, glutamyl-tRNA => coproporphyrin III => heme (M00926)
- UDP-GlcNAc biosynthesis, prokaryotes, Fru-6P => UDP-GlcNAc (M00909)
- Adenine ribonucleotide degradation, AMP => Urate (M00958)
- Pyridoxal phosphate biosynthesis, R5P + glyceraldehyde-3P + glutamine => pyridoxal-P (M00916)
- UDP-MurNAc biosynthesis, Fru-6P => UDP-MurNAc (M00995)
- GDP-L-Fuc biosynthesis, GDP-Man => GDP-L-Fuc (M01016)
- UDP-GlcA/GalA biosynthesis, UDP-Glc => UDP-GlcA => UDP-GalA (M00999)
- Ergothioneine biosynthesis, bacteria, histidine => ergothioneine (M01062)
- Ornithine-ammonia cycle (M00978)
- Galactofuranan biosynthesis, decaprenyl phosphate + UDP-GlcNAc (+ dTDP-Rha/UDP-Galf) => GL-5 (M00888)
- Mycolic acid biosynthesis, meromycolic acid + alpha-carboxyacyl-CoA + trehalose => TMM => TDM/mAGP/GMM (M00887)
- UDP-Galf biosynthesis, UDP-Glc => UDP-Galf (M01004)

Related pathways
- Glycolysis / Gluconeogenesis; Citrate cycle (TCA cycle); Pentose phosphate pathway; Pentose and glucuronate interconversions; Fructose and mannose metabolism; Galactose metabolism; Ascorbate and aldarate metabolism; Fatty acid biosynthesis; Fatty acid degradation; Steroid biosynthesis; Secondary bile acid biosynthesis; Ubiquinone and other terpenoid-quinone biosynthesis; Oxidative phosphorylation; Arginine biosynthesis; Purine metabolism; Pyrimidine metabolism; Alanine, aspartate and glutamate metabolism; Glycine, serine and threonine metabolism; Monobactam biosynthesis; Cysteine and methionine metabolism; Valine, leucine and isoleucine degradation; Valine, leucine and isoleucine biosynthesis; Lysine biosynthesis; Lysine degradation; Arginine and proline metabolism; Carbapenem biosynthesis; Histidine metabolism; Tyrosine metabolism; Phenylalanine metabolism; Chlorocyclohexane and chlorobenzene degradation; Benzoate degradation; Fluorobenzoate degradation; Tryptophan metabolism; Phenylalanine, tyrosine and tryptophan biosynthesis; Novobiocin biosynthesis; beta-Alanine metabolism; Taurine and hypotaurine metabolism; Selenocompound metabolism; Cyanoamino acid metabolism; D-Amino acid metabolism; Glutathione metabolism; Starch and sucrose metabolism; Other glycan degradation; Other types of O-glycan biosynthesis; Mannose type O-glycan biosynthesis; Amino sugar and nucleotide sugar metabolism; Streptomycin biosynthesis; Polyketide sugar unit biosynthesis; Acarbose and validamycin biosynthesis; O-Antigen nucleotide sugar biosynthesis; O-Antigen repeat unit biosynthesis; Exopolysaccharide biosynthesis; Peptidoglycan biosynthesis; Teichoic acid biosynthesis; Glycerolipid metabolism; Inositol phosphate metabolism; Glycerophospholipid metabolism; alpha-Linolenic acid metabolism; Pyruvate metabolism; Dioxin degradation; Xylene degradation; Toluene degradation; Chloroalkane and chloroalkene degradation; Naphthalene degradation; Aminobenzoate degradation; Glyoxylate and dicarboxylate metabolism; Nitrotoluene degradation; Propanoate metabolism; Styrene degradation; Butanoate metabolism; C5-Branched dibasic acid metabolism; One carbon pool by folate; Methane metabolism; Thiamine metabolism; Riboflavin metabolism; Vitamin B6 metabolism; Nicotinate and nicotinamide metabolism; Pantothenate and CoA biosynthesis; Biotin metabolism; Lipoic acid metabolism; Folate biosynthesis; Atrazine degradation; Porphyrin metabolism; Terpenoid backbone biosynthesis; Limonene degradation; Carotenoid biosynthesis; Pinene, camphor and geraniol degradation; Nitrogen metabolism; Sulfur metabolism; Caprolactam degradation; Degradation of flavonoids; Steroid degradation; Biosynthesis of various plant secondary metabolites; Biosynthesis of unsaturated fatty acids; Biosynthesis of siderophore group nonribosomal peptides; Biosynthesis of enediyne antibiotics
